One subsystem of AGORA2 Campylobacter coli 1417, a genome-scale metabolic model of Campylobacter coli 1417, version 2.01: 99 reactions and 7 genes.

- 2-methylpropionyl-ACP,isobutyryl-ACP + H+ + Malonyl-[acyl-carrier protein] -> 4-methyl-3-oxo-pentanoyl-ACP + acyl carrier protein + CO2 in the cytosol. 2-methylpropionyl-ACPmalonyl-[acyl-carrier-protein] C-acyltransferase (decarboxylating) (EC 2.3.1.41), encoded by (CCO37_RS04170 or CCO37_RS06190) and CCO37_RS00535.
- 4-methyl-3-oxo-pentanoyl-ACP + H+ + NADPH <-> 4-methyl-3-hydroxy-pentanoyl-ACP + NADP+ in the cytosol. 4-methyl-3-oxo-pentanoyl-ACPNADP+ oxidoreductase (EC 1.1.1.100), encoded by CCO37_RS01110 or CCO37_RS00515.
- 3-methylbutanoyl-ACP,isovaleryl-ACP + H+ + Malonyl-[acyl-carrier protein] -> 5-methyl-3-oxo-hexanoyl-ACP + acyl carrier protein + CO2 in the cytosol. 3-methylbutanoyl-ACPmalonyl-[acyl-carrier-protein] C-acyltransferase (decarboxylating) (EC 2.3.1.41), encoded by (CCO37_RS06190 or CCO37_RS04170) and CCO37_RS00535.
- 5-methyl-3-oxo-hexanoyl-ACP + H+ + NADPH <-> 5-methyl-3-hydroxy-hexanoyl-ACP + NADP+ in the cytosol. 5-methyl-3-oxo-hexanoyl-ACPNADP+ oxidoreductase (EC 1.1.1.100), encoded by CCO37_RS00515 or CCO37_RS01110.
- 5-methyl-3-hydroxy-hexanoyl-ACP -> 5-methyl-trans-hex-2-enoyl-ACP + H2O in the cytosol. 5-methyl-3-hydroxy-hexanoyl-ACP hydro-lyase (EC 4.2.1.59), no gene assigned.
- 5-methyl-trans-hex-2-enoyl-ACP + H+ + NADH -> 5-methyl-hexanoyl-ACP + NAD+ in the cytosol. 5-methyl-trans-hex-2-enoyl-ACPNAD+ oxidoreductase (A-specific) (EC 1.3.1.9), encoded by CCO37_RS05455.
- 5-methyl-hexanoyl-ACP + H+ + Malonyl-[acyl-carrier protein] -> 7-methyl-3-oxo-octanoyl-ACP + acyl carrier protein + CO2 in the cytosol. 5-methyl-hexanoyl-ACPmalonyl-[acyl-carrier-protein] C-acyltransferase (decarboxylating) (EC 2.3.1.41), encoded by CCO37_RS00535 and (CCO37_RS04170 or CCO37_RS06190).
- 7-methyl-3-oxo-octanoyl-ACP + H+ + NADPH <-> 7-methyl-3-hydroxy-octanoyl-ACP + NADP+ in the cytosol. 7-methyl-3-oxo-octanoyl-ACPNADP+ oxidoreductase (EC 1.1.1.100), encoded by CCO37_RS00515 or CCO37_RS01110.
- 7-methyl-3-hydroxy-octanoyl-ACP -> 7-methyl-trans-oct-2-enoyl-ACP + H2O in the cytosol. 7-methyl-3-hydroxy-octanoyl-ACP hydro-lyase (EC 4.2.1.59), no gene assigned.
- 7-methyl-trans-oct-2-enoyl-ACP + H+ + NADH -> 7-methyl-octanoyl-ACP + NAD+ in the cytosol. 7-methyl-trans-oct-2-enoyl-ACPNAD+ oxidoreductase (A-specific) (EC 1.3.1.9), encoded by CCO37_RS05455.
- 7-methyl-octanoyl-ACP + H+ + Malonyl-[acyl-carrier protein] -> 9-methyl-3-oxo-decanoyl-ACP + acyl carrier protein + CO2 in the cytosol. 7-methyl-octanoyl-ACPmalonyl-[acyl-carrier-protein] C-acyltransferase (decarboxylating) (EC 2.3.1.41), encoded by CCO37_RS00535 and (CCO37_RS06190 or CCO37_RS04170).
- 9-methyl-3-oxo-decanoyl-ACP + H+ + NADPH <-> 9-methyl-3-hydroxy-decanoyl-ACP + NADP+ in the cytosol. 9-methyl-3-oxo-decanoyl-ACPNADP+ oxidoreductase (EC 1.1.1.100), encoded by CCO37_RS00515 or CCO37_RS01110.
- 9-methyl-3-hydroxy-decanoyl-ACP -> 9-methyl-trans-dec-2-enoyl-ACP + H2O in the cytosol. 9-methyl-3-hydroxy-decanoyl-ACP hydro-lyase (EC 4.2.1.59), no gene assigned.
- 9-methyl-trans-dec-2-enoyl-ACP + H+ + NADH -> 9-methyl-decanoyl-ACP + NAD+ in the cytosol. 9-methyl-trans-dec-2-enoyl-ACPNAD+ oxidoreductase (A-specific) (EC 1.3.1.9), encoded by CCO37_RS05455.
- 9-methyl-decanoyl-ACP + H+ + Malonyl-[acyl-carrier protein] -> 11-methyl-3-oxo-dodecanoyl-ACP + acyl carrier protein + CO2 in the cytosol. 9-methyl-decanoyl-ACPmalonyl-[acyl-carrier-protein] C-acyltransferase (decarboxylating) (EC 2.3.1.41), encoded by CCO37_RS00535 and (CCO37_RS06190 or CCO37_RS04170).
- 11-methyl-3-oxo-dodecanoyl-ACP + H+ + NADPH <-> 11-methyl-3-hydroxy-dodecanoyl-ACP + NADP+ in the cytosol. 11-methyl-3-oxo-dodecanoyl-ACPNADP+ oxidoreductase (EC 1.1.1.100), encoded by CCO37_RS00515 or CCO37_RS01110.
- 11-methyl-3-hydroxy-dodecanoyl-ACP -> 11-methyl-trans-dodec-2-enoyl-ACP + H2O in the cytosol. 11-methyl-3-hydroxy-dodecanoyl-ACP hydro-lyase (EC 4.2.1.59), no gene assigned.
- 11-methyl-trans-dodec-2-enoyl-ACP + H+ + NADH -> 11-methyl-dodecanoyl-ACP + NAD+ in the cytosol. 11-methyl-trans-dodec-2-enoyl-ACPNAD+ oxidoreductase (A-specific) (EC 1.3.1.9), encoded by CCO37_RS05455.
- 11-methyl-dodecanoyl-ACP + H+ + Malonyl-[acyl-carrier protein] -> 13-methyl-3-oxo-tetra-decanoyl-ACP + acyl carrier protein + CO2 in the cytosol. 11-methyl-dodecanoyl-ACPmalonyl-[acyl-carrier-protein] C-acyltransferase (decarboxylating) (EC 2.3.1.41), encoded by CCO37_RS00535 and (CCO37_RS06190 or CCO37_RS04170).
- 13-methyl-3-oxo-tetra-decanoyl-ACP + H+ + NADPH <-> 13-methyl-3-hydroxy-tetra-decanoyl-ACP + NADP+ in the cytosol. 13-methyl-3-oxo-tetra-decanoyl-ACPNADP+ oxidoreductase (EC 1.1.1.100), encoded by CCO37_RS01110 or CCO37_RS00515.
- 13-methyl-3-hydroxy-tetra-decanoyl-ACP -> 13-methyl-trans-tetra-dec-2-enoyl-ACP + H2O in the cytosol. 13-methyl-3-hydroxy-tetra-decanoyl-ACP hydro-lyase (EC 4.2.1.59), no gene assigned.
- 13-methyl-trans-tetra-dec-2-enoyl-ACP + H+ + NADH -> 13-methyl-tetra-decanoyl-ACP + NAD+ in the cytosol. 13-methyl-trans-tetra-dec-2-enoyl-ACPNAD+ oxidoreductase (A-specific) (EC 1.3.1.9), encoded by CCO37_RS05455.
- 13-methyl-tetra-decanoyl-ACP + H+ + Malonyl-[acyl-carrier protein] -> 15-methyl-3-oxo-hexa-decanoyl-ACP + acyl carrier protein + CO2 in the cytosol. 13-methyl-tetra-decanoyl-ACPmalonyl-[acyl-carrier-protein] C-acyltransferase (decarboxylating) (EC 2.3.1.41), encoded by (CCO37_RS04170 or CCO37_RS06190) and CCO37_RS00535.
- 15-methyl-3-oxo-hexa-decanoyl-ACP + H+ + NADPH <-> 15-methyl-3-hydroxy-hexa-decanoyl-ACP + NADP+ in the cytosol. 15-methyl-3-oxo-hexa-decanoyl-ACPNADP+ oxidoreductase (EC 1.1.1.100), encoded by CCO37_RS00515 or CCO37_RS01110.
- 15-methyl-3-hydroxy-hexa-decanoyl-ACP -> 15-methyl-trans-hexa-dec-2-enoyl-ACP + H2O in the cytosol. 15-methyl-3-hydroxy-hexa-decanoyl-ACP hydro-lyase (EC 4.2.1.59), no gene assigned.
- 15-methyl-trans-hexa-dec-2-enoyl-ACP + H+ + NADH -> 15-methyl-hexa-decanoyl-ACP + NAD+ in the cytosol. 15-methyl-trans-hexa-dec-2-enoyl-ACPNAD+ oxidoreductase (A-specific) (EC 1.3.1.9), encoded by CCO37_RS05455.
- 2-methylbutanoyl-ACP,2-methylbutyryl-ACP + H+ + Malonyl-[acyl-carrier protein] -> 4-methyl-3-oxo-hexanoyl-ACP + acyl carrier protein + CO2 in the cytosol. 4-methyl-3-oxo-hexanoyl-ACPmalonyl-[acyl-carrier-protein] C-acyltransferase (decarboxylating) (EC 2.3.1.41), encoded by CCO37_RS00535 and (CCO37_RS04170 or CCO37_RS06190).
- 4-methyl-3-oxo-hexanoyl-ACP + H+ + NADPH <-> 4-methyl-3-hydroxy-hexanoyl-ACP + NADP+ in the cytosol. 4-methyl-3-oxo-hexanoyl-ACPNADP+ oxidoreductase (EC 1.1.1.100), encoded by CCO37_RS01110 or CCO37_RS00515.
- 4-methyl-3-hydroxy-hexanoyl-ACP -> 4-methyl-trans-hex-2-enoyl-ACP + H2O in the cytosol. 4-methyl-3-hydroxy-hexanoyl-ACP hydro-lyase (EC 4.2.1.59), no gene assigned.
- 4-methyl-trans-hex-2-enoyl-ACP + H+ + NADH -> 4-methyl-hexanoyl-ACP + NAD+ in the cytosol. 4-methyl-trans-hex-2-enoyl-ACPNAD+ oxidoreductase (A-specific) (EC 1.3.1.9), encoded by CCO37_RS05455.
- 4-methyl-hexanoyl-ACP + H+ + Malonyl-[acyl-carrier protein] -> 6-methyl-3-oxo-octanoyl-ACP + acyl carrier protein + CO2 in the cytosol. 4-methyl-hexanoyl-ACPmalonyl-[acyl-carrier-protein] C-acyltransferase (decarboxylating) (EC 2.3.1.41), encoded by (CCO37_RS06190 or CCO37_RS04170) and CCO37_RS00535.
- 6-methyl-3-oxo-octanoyl-ACP + H+ + NADPH <-> 6-methyl-3-hydroxy-octanoyl-ACP + NADP+ in the cytosol. 6-methyl-3-oxo-octanoyl-ACPNADP+ oxidoreductase (EC 1.1.1.100), encoded by CCO37_RS00515 or CCO37_RS01110.
- 6-methyl-3-hydroxy-octanoyl-ACP -> 6-methyl-trans-oct-2-enoyl-ACP + H2O in the cytosol. 6-methyl-3-hydroxy-octanoyl-ACP hydro-lyase (EC 4.2.1.59), no gene assigned.
- 6-methyl-trans-oct-2-enoyl-ACP + H+ + NADH -> 6-methyl-octanoyl-ACP + NAD+ in the cytosol. 6-methyl-trans-oct-2-enoyl-ACPNAD+ oxidoreductase (A-specific) (EC 1.3.1.9), encoded by CCO37_RS05455.
- 6-methyl-octanoyl-ACP + H+ + Malonyl-[acyl-carrier protein] -> 8-methyl-3-oxo-decanoyl-ACP + acyl carrier protein + CO2 in the cytosol. 6-methyl-octanoyl-ACPmalonyl-[acyl-carrier-protein] C-acyltransferase (decarboxylating) (EC 2.3.1.41), encoded by (CCO37_RS04170 or CCO37_RS06190) and CCO37_RS00535.
- 8-methyl-3-oxo-decanoyl-ACP + H+ + NADPH <-> 8-methyl-3-hydroxy-decanoyl-ACP + NADP+ in the cytosol. 8-methyl-3-oxo-decanoyl-ACPNADP+ oxidoreductase (EC 1.1.1.100), encoded by CCO37_RS01110 or CCO37_RS00515.
- 8-methyl-3-hydroxy-decanoyl-ACP -> 8-methyl-trans-dec-2-enoyl-ACP + H2O in the cytosol. 8-methyl-3-hydroxy-decanoyl-ACP hydro-lyase (EC 4.2.1.59), no gene assigned.
- 8-methyl-trans-dec-2-enoyl-ACP + H+ + NADH -> 8-methyl-decanoyl-ACP + NAD+ in the cytosol. 8-methyl-trans-dec-2-enoyl-ACPNAD+ oxidoreductase (A-specific) (EC 1.3.1.9), encoded by CCO37_RS05455.
- 8-methyl-decanoyl-ACP + H+ + Malonyl-[acyl-carrier protein] -> 10-methyl-3-oxo-dodecanoyl-ACP + acyl carrier protein + CO2 in the cytosol. 8-methyl-decanoyl-ACPmalonyl-[acyl-carrier-protein] C-acyltransferase (decarboxylating) (EC 2.3.1.41), encoded by CCO37_RS00535 and (CCO37_RS06190 or CCO37_RS04170).
- 10-methyl-3-oxo-dodecanoyl-ACP + H+ + NADPH <-> 10-methyl-3-hydroxy-dodecanoyl-ACP + NADP+ in the cytosol. 10-methyl-3-oxo-dodecanoyl-ACPNADP+ oxidoreductase (EC 1.1.1.100), encoded by CCO37_RS00515 or CCO37_RS01110.
- 10-methyl-3-hydroxy-dodecanoyl-ACP -> 10-methyl-trans-dodec-2-enoyl-ACP + H2O in the cytosol. 10-methyl-3-hydroxy-dodecanoyl-ACP hydro-lyase (EC 4.2.1.59), no gene assigned.
- 10-methyl-trans-dodec-2-enoyl-ACP + H+ + NADH -> 10-methyl-dodecanoyl-ACP + NAD+ in the cytosol. 10-methyl-trans-dodec-2-enoyl-ACPNAD+ oxidoreductase (A-specific) (EC 1.3.1.9), encoded by CCO37_RS05455.
- 10-methyl-dodecanoyl-ACP + H+ + Malonyl-[acyl-carrier protein] -> 12-methyl-3-oxo-tetra-decanoyl-ACP + acyl carrier protein + CO2 in the cytosol. 10-methyl-dodecanoyl-ACPmalonyl-[acyl-carrier-protein] C-acyltransferase (decarboxylating) (EC 2.3.1.41), encoded by (CCO37_RS04170 or CCO37_RS06190) and CCO37_RS00535.
- 12-methyl-3-oxo-tetra-decanoyl-ACP + H+ + NADPH <-> 12-methyl-3-hydroxy-tetra-decanoyl-ACP + NADP+ in the cytosol. 12-methyl-3-oxo-tetra-decanoyl-ACPNADP+ oxidoreductase (EC 1.1.1.100), encoded by CCO37_RS00515 or CCO37_RS01110.
- 12-methyl-3-hydroxy-tetra-decanoyl-ACP -> 12-methyl-trans-tetra-dec-2-enoyl-ACP + H2O in the cytosol. 12-methyl-3-hydroxy-tetra-decanoyl-ACP hydro-lyase (EC 4.2.1.59), no gene assigned.
- 12-methyl-trans-tetra-dec-2-enoyl-ACP + H+ + NADH -> 12-methyl-tetra-decanoyl-ACP + NAD+ in the cytosol. 12-methyl-trans-tetra-dec-2-enoyl-ACPNAD+ oxidoreductase (A-specific) (EC 1.3.1.9), encoded by CCO37_RS05455.
- 12-methyl-tetra-decanoyl-ACP + H+ + Malonyl-[acyl-carrier protein] -> 14-methyl-3-oxo-hexa-decanoyl-ACP + acyl carrier protein + CO2 in the cytosol. 12-methyl-tetra-decanoyl-ACPmalonyl-[acyl-carrier-protein] C-acyltransferase (decarboxylating) (EC 2.3.1.41), encoded by CCO37_RS00535 and (CCO37_RS04170 or CCO37_RS06190).
- 14-methyl-3-oxo-hexa-decanoyl-ACP + H+ + NADPH <-> 14-methyl-3-hydroxy-hexa-decanoyl-ACP + NADP+ in the cytosol. 14-methyl-3-oxo-hexa-decanoyl-ACPNADP+ oxidoreductase (EC 1.1.1.100), encoded by CCO37_RS01110 or CCO37_RS00515.
- 14-methyl-3-hydroxy-hexa-decanoyl-ACP -> 14-methyl-trans-hexa-dec-2-enoyl-ACP + H2O in the cytosol. 14-methyl-3-hydroxy-hexa-decanoyl-ACP hydro-lyase (EC 4.2.1.59), no gene assigned.
- 14-methyl-trans-hexa-dec-2-enoyl-ACP + H+ + NADH -> 14-methyl-hexa-decanoyl-ACP + NAD+ in the cytosol. 14-methyl-trans-hexa-dec-2-enoyl-ACPNAD+ oxidoreductase (A-specific) (EC 1.3.1.9), encoded by CCO37_RS05455.
- 10-methyl-trans-undec-2-enoyl-ACP + H+ + NADH -> 10-methyl-undecanoyl-ACP + NAD+ in the cytosol. 10-methyl-trans-undec-2-enoyl-ACPNAD+ oxidoreductase (A-specific) (EC 1.3.1.9), encoded by CCO37_RS05455.
- 10-methyl-undecanoyl-ACP + H+ + Malonyl-[acyl-carrier protein] -> 12-methyl-3-oxo-tridecanoyl-ACP + acyl carrier protein + CO2 in the cytosol. 10-methyl-undecanoyl-ACPmalonyl-[acyl-carrier-protein] C-acyltransferase (decarboxylating) (EC 2.3.1.41), encoded by (CCO37_RS06190 or CCO37_RS04170) and CCO37_RS00535.
- 12-methyl-3-oxo-tridecanoyl-ACP + H+ + NADPH <-> 12-methyl-3-hydroxy-tridecanoyl-ACP + NADP+ in the cytosol. 12-methyl-3-oxo-tridecanoyl-ACPNADP+ oxidoreductase (EC 1.1.1.100), encoded by CCO37_RS00515 or CCO37_RS01110.
- 12-methyl-trans-tridec-2-enoyl-ACP + H+ + NADH -> 12-methyl-tridecanoyl-ACP + NAD+ in the cytosol. 12-methyl-trans-tridec-2-enoyl-ACPNAD+ oxidoreductase (A-specific) (EC 1.3.1.9), encoded by CCO37_RS05455.
- 12-methyl-tridecanoyl-ACP + H+ + Malonyl-[acyl-carrier protein] -> 14-methyl-3-oxo-pentadecanoyl-ACP + acyl carrier protein + CO2 in the cytosol. 12-methyl-tridecanoyl-ACPmalonyl-[acyl-carrier-protein] C-acyltransferase (decarboxylating) (EC 2.3.1.41), encoded by (CCO37_RS04170 or CCO37_RS06190) and CCO37_RS00535.
- 14-methyl-3-oxo-pentadecanoyl-ACP + H+ + NADPH <-> 14-methyl-3-hydroxy-pentadecanoyl-ACP + NADP+ in the cytosol. 14-methyl-3-oxo-pentadecanoyl-ACPNADP+ oxidoreductase (EC 1.1.1.100), encoded by CCO37_RS01110 or CCO37_RS00515.
- 14-methyl-trans-pentadec-2-enoyl-ACP + H+ + NADH -> 14-methyl-pentadecanoyl-ACP + NAD+ in the cytosol. 14-methyl-trans-pentadec-2-enoyl-ACPNAD+ oxidoreductase (A-specific) (EC 1.3.1.9), encoded by CCO37_RS05455.
- H+ + NADH + trans-Hexadec-2-enoyl-[acyl-carrier protein] -> NAD+ + Palmitoyl-ACP (n-C16:0ACP) in the cytosol. enoyl-[acyl-carrier-protein] reductase (NADH) (n-C16:0) (EC 1.3.1.9), encoded by CCO37_RS05455.
- H+ + Malonyl-[acyl-carrier protein] + Palmitoyl-ACP (n-C16:0ACP) -> 3-Oxooctadecanoyl-[acyl-carrier protein] + acyl carrier protein + CO2 in the cytosol. 3-oxoacyl-[acyl-carrier-protein] synthase (n-C18:0) (EC 2.3.1.41), encoded by CCO37_RS00535 and (CCO37_RS06190 or CCO37_RS04170).
- 3-Oxooctadecanoyl-[acyl-carrier protein] + H+ + NADPH <-> (R)-3-Hydroxyoctadecanoyl-[acyl-carrier protein] + NADP+ in the cytosol. 3-oxoacyl-[acyl-carrier-protein] reductase (n-C18:0) (EC 1.1.1.100), encoded by CCO37_RS01110 or CCO37_RS00515.
- H+ + NADH + trans-octadec-2-enoyl-[acyl-carrier protein] -> NAD+ + Octadecanoyl-ACP (n-C18:0ACP) in the cytosol. enoyl-[acyl-carrier-protein] reductase (NADH) (n-C18:0) (EC 1.3.1.9), encoded by CCO37_RS05455.
- 4-methyl-trans-pent-2-enoyl-ACP + H+ + NADH -> 4-methyl-pentanoyl-ACP + NAD+ in the cytosol. 4-methyl-trans-pent-2-enoyl-ACPNAD+ oxidoreductase (A-specific) (EC 1.3.1.9), encoded by CCO37_RS05455.
- 4-methyl-pentanoyl-ACP + H+ + Malonyl-[acyl-carrier protein] -> 6-methyl-3-oxo-heptanoyl-ACP + acyl carrier protein + CO2 in the cytosol. 4-methyl-pentanoyl-ACPmalonyl-[acyl-carrier-protein] C-acyltransferase (decarboxylating) (EC 2.3.1.41), encoded by (CCO37_RS04170 or CCO37_RS06190) and CCO37_RS00535.
- 6-methyl-3-oxo-heptanoyl-ACP + H+ + NADPH <-> 6-methyl-3-hydroxy-heptanoyl-ACP + NADP+ in the cytosol. 6-methyl-3-oxo-heptanoyl-ACPNADP+ oxidoreductase (EC 1.1.1.100), encoded by CCO37_RS01110 or CCO37_RS00515.
- 6-methyl-trans-hept-2-enoyl-ACP + H+ + NADH -> 6-methyl-heptanoyl-ACP + NAD+ in the cytosol. 6-methyl-trans-hept-2-enoyl-ACPNAD+ oxidoreductase (A-specific) (EC 1.3.1.9), encoded by CCO37_RS05455.
- 6-methyl-heptanoyl-ACP + H+ + Malonyl-[acyl-carrier protein] -> 8-methyl-3-oxo-nonanoyl-ACP + acyl carrier protein + CO2 in the cytosol. 6-methyl-heptanoyl-ACPmalonyl-[acyl-carrier-protein] C-acyltransferase (decarboxylating) (EC 2.3.1.41), encoded by (CCO37_RS06190 or CCO37_RS04170) and CCO37_RS00535.
- 8-methyl-3-oxo-nonanoyl-ACP + H+ + NADPH <-> 8-methyl-3-hydroxy-nonanoyl-ACP + NADP+ in the cytosol. 8-methyl-3-oxo-nonanoyl-ACPNADP+ oxidoreductase (EC 1.1.1.100), encoded by CCO37_RS01110 or CCO37_RS00515.
- 8-methyl-trans-non-2-enoyl-ACP + H+ + NADH -> 8-methyl-nonanoyl-ACP + NAD+ in the cytosol. 8-methyl-trans-non-2-enoyl-ACPNAD+ oxidoreductase (A-specific) (EC 1.3.1.9), encoded by CCO37_RS05455.
- 8-methyl-nonanoyl-ACP + H+ + Malonyl-[acyl-carrier protein] -> 10-methyl-3-oxo-undecanoyl-ACP + acyl carrier protein + CO2 in the cytosol. 8-methyl-nonanoyl-ACPmalonyl-[acyl-carrier-protein] C-acyltransferase (decarboxylating) (EC 2.3.1.41), encoded by (CCO37_RS04170 or CCO37_RS06190) and CCO37_RS00535.
- 10-methyl-3-oxo-undecanoyl-ACP + H+ + NADPH <-> 10-methyl-3-hydroxy-undecanoyl-ACP + NADP+ in the cytosol. 10-methyl-3-oxo-undecanoyl-ACPNADP+ oxidoreductase (EC 1.1.1.100), encoded by CCO37_RS00515 or CCO37_RS01110.
- ATP + CoA + tetradecanoate (n-C14:0) -> AMP + Diphosphate + Tetradecanoyl-CoA (n-C14:0CoA) in the cytosol. Fatty-Acid- Coenzyme A Ligase (Tetradecanoate) (EC 6.2.1.3), no gene assigned.
- Acetyl-ACP + H+ + Malonyl-[acyl-carrier protein] -> acyl carrier protein + Acetoacetyl-ACP + CO2 in the cytosol. beta-ketoacyl-ACP synthase (EC 2.3.1.41), encoded by (CCO37_RS04170 or CCO37_RS06190) and CCO37_RS00535.
- Acetoacetyl-ACP + H+ + NADPH <-> (3R)-3-Hydroxyacyl-[acyl-carrier protein] + NADP+ in the cytosol. 3-oxoacyl-[acyl-carrier-protein] reductase (n-C4:0) (EC 1.1.1.100), encoded by (CCO37_RS00515 or CCO37_RS01110) or WP_002782188.1.
- (3R)-3-Hydroxyacyl-[acyl-carrier protein] -> But-2-enoyl-[acyl-carrier protein] + H2O in the cytosol. 3-hydroxyacyl-[acyl-carrier-protein] dehydratase (n-C4:0) (EC 4.2.1.59), no gene assigned.
- But-2-enoyl-[acyl-carrier protein] + H+ + NADH -> Butyryl-ACP (n-C4:0ACP) + NAD+ in the cytosol. enoyl-[acyl-carrier-protein] reductase (NADH) (n-C4:0) (EC 1.3.1.9), encoded by CCO37_RS05455.
- Butyryl-ACP (n-C4:0ACP) + H+ + Malonyl-[acyl-carrier protein] -> 3-Oxohexanoyl-[acyl-carrier protein] + acyl carrier protein + CO2 in the cytosol. 3-oxoacyl-[acyl-carrier-protein] synthase (n-C6:0) (EC 2.3.1.41), encoded by (CCO37_RS06190 or CCO37_RS04170) and CCO37_RS00535.
- 3-Oxohexanoyl-[acyl-carrier protein] + H+ + NADPH <-> (R)-3-Hydroxyhexanoyl-[acyl-carrier protein] + NADP+ in the cytosol. 3-oxoacyl-[acyl-carrier-protein] reductase (n-C6:0) (EC 1.1.1.100), encoded by (CCO37_RS00515 or CCO37_RS01110) or WP_002782188.1.
- (R)-3-Hydroxyhexanoyl-[acyl-carrier protein] -> H2O + trans-Hex-2-enoyl-[acyl-carrier protein] in the cytosol. 3-hydroxyacyl-[acyl-carrier-protein] dehydratase (n-C6:0) (EC 4.2.1.59), no gene assigned.
- H+ + NADH + trans-Hex-2-enoyl-[acyl-carrier protein] -> Hexanoyl-ACP (n-C6:0ACP) + NAD+ in the cytosol. enoyl-[acyl-carrier-protein] reductase (NADH) (n-C6:0) (EC 1.3.1.9), encoded by CCO37_RS05455.
- H+ + Hexanoyl-ACP (n-C6:0ACP) + Malonyl-[acyl-carrier protein] -> 3-Oxooctanoyl-[acyl-carrier protein] + acyl carrier protein + CO2 in the cytosol. 3-oxoacyl-[acyl-carrier-protein] synthase (n-C8:0) (EC 2.3.1.41), encoded by (CCO37_RS06190 or CCO37_RS04170) and CCO37_RS00535.
- 3-Oxooctanoyl-[acyl-carrier protein] + H+ + NADPH <-> (R)-3-Hydroxyoctanoyl-[acyl-carrier protein] + NADP+ in the cytosol. 3-oxoacyl-[acyl-carrier-protein] reductase (n-C8:0) (EC 1.1.1.100), encoded by (CCO37_RS00515 or CCO37_RS01110) or WP_002782188.1.
- (R)-3-Hydroxyoctanoyl-[acyl-carrier protein] -> H2O + trans-Oct-2-enoyl-[acyl-carrier protein] in the cytosol. 3-hydroxyacyl-[acyl-carrier-protein] dehydratase (n-C8:0) (EC 4.2.1.59), no gene assigned.
- H+ + NADH + trans-Oct-2-enoyl-[acyl-carrier protein] -> NAD+ + Octanoyl-ACP (n-C8:0ACP) in the cytosol. enoyl-[acyl-carrier-protein] reductase (NADH) (n-C8:0) (EC 1.3.1.9), encoded by CCO37_RS05455.
- H+ + Malonyl-[acyl-carrier protein] + Octanoyl-ACP (n-C8:0ACP) -> 3-Oxodecanoyl-[acyl-carrier protein] + acyl carrier protein + CO2 in the cytosol. 3-oxoacyl-[acyl-carrier-protein] synthase (n-C10:0) (EC 2.3.1.41), encoded by (CCO37_RS04170 or CCO37_RS06190) and CCO37_RS00535.
- 3-Oxodecanoyl-[acyl-carrier protein] + H+ + NADPH <-> (R)-3-Hydroxydecanoyl-[acyl-carrier protein] + NADP+ in the cytosol. 3-oxoacyl-[acyl-carrier-protein] reductase (n-C10:0) (EC 1.1.1.100), encoded by (CCO37_RS00515 or CCO37_RS01110) or WP_002782188.1.
- (R)-3-Hydroxydecanoyl-[acyl-carrier protein] -> H2O + trans-Dec-2-enoyl-[acyl-carrier protein] in the cytosol. 3-hydroxyacyl-[acyl-carrier-protein] dehydratase (n-C10:0) (EC 4.2.1.59), no gene assigned.
- H+ + NADH + trans-Dec-2-enoyl-[acyl-carrier protein] -> Decanoyl-ACP (n-C10:0ACP) + NAD+ in the cytosol. enoyl-[acyl-carrier-protein] reductase (NADH) (n-C10:0) (EC 1.3.1.9), encoded by CCO37_RS05455.
- Decanoyl-ACP (n-C10:0ACP) + H+ + Malonyl-[acyl-carrier protein] -> 3-Oxododecanoyl-[acyl-carrier protein] + acyl carrier protein + CO2 in the cytosol. 3-oxoacyl-[acyl-carrier-protein] synthase (n-C12:0) (EC 2.3.1.41), encoded by CCO37_RS00535 and (CCO37_RS06190 or CCO37_RS04170).
- 3-Oxododecanoyl-[acyl-carrier protein] + H+ + NADPH <-> (R)-3-Hydroxydodecanoyl-[acyl-carrier protein] + NADP+ in the cytosol. 3-oxoacyl-[acyl-carrier-protein] reductase (n-C12:0) (EC 1.1.1.100), encoded by (CCO37_RS01110 or CCO37_RS00515) or WP_002782188.1.
- (R)-3-Hydroxydodecanoyl-[acyl-carrier protein] -> H2O + trans-Dodec-2-enoyl-[acyl-carrier protein] in the cytosol. 3-hydroxyacyl-[acyl-carrier-protein] dehydratase (n-C12:0) (EC 4.2.1.59), no gene assigned.
- H+ + NADH + trans-Dodec-2-enoyl-[acyl-carrier protein] -> Dodecanoyl-ACP (n-C12:0ACP) + NAD+ in the cytosol. enoyl-[acyl-carrier-protein] reductase (NADH) (n-C12:0) (EC 1.3.1.9), encoded by CCO37_RS05455.
- Dodecanoyl-ACP (n-C12:0ACP) + H+ + Malonyl-[acyl-carrier protein] -> 3-Oxotetradecanoyl-[acyl-carrier protein] + acyl carrier protein + CO2 in the cytosol. 3-oxoacyl-[acyl-carrier-protein] synthase (n-C14:0) (EC 2.3.1.41), encoded by CCO37_RS00535 and (CCO37_RS06190 or CCO37_RS04170).
- 3-Oxotetradecanoyl-[acyl-carrier protein] + H+ + NADPH <-> (R)-3-Hydroxytetradecanoyl-[acyl-carrier protein] + NADP+ in the cytosol. 3-oxoacyl-[acyl-carrier-protein] reductase (n-C14:0) (EC 1.1.1.100), encoded by (CCO37_RS00515 or CCO37_RS01110) or WP_002782188.1.
- (R)-3-Hydroxytetradecanoyl-[acyl-carrier protein] -> H2O + trans-Tetradec-2-enoyl-[acyl-carrier protein] in the cytosol. 3-hydroxyacyl-[acyl-carrier-protein] dehydratase (n-C14:0) (EC 4.2.1.59), no gene assigned.
- H+ + NADH + trans-Tetradec-2-enoyl-[acyl-carrier protein] -> Myristoyl-ACP (n-C14:0ACP) + NAD+ in the cytosol. enoyl-[acyl-carrier-protein] reductase (NADH) (n-C14:0) (EC 1.3.1.9), encoded by CCO37_RS05455.
- H+ + Malonyl-[acyl-carrier protein] + Myristoyl-ACP (n-C14:0ACP) -> 3-Oxohexadecanoyl-[acyl-carrier protein] + acyl carrier protein + CO2 in the cytosol. 3-oxoacyl-[acyl-carrier-protein] synthase (n-C16:0) (EC 2.3.1.41), encoded by CCO37_RS00535 and (CCO37_RS04170 or CCO37_RS06190).
- 3-Oxohexadecanoyl-[acyl-carrier protein] + H+ + NADPH <-> R-3-hydroxypalmitoyl-[acyl-carrier protein] + NADP+ in the cytosol. 3-oxoacyl-[acyl-carrier-protein] reductase (n-C16:0) (EC 1.1.1.100), encoded by (CCO37_RS00515 or CCO37_RS01110) or WP_002782188.1.
- Acetoacetyl-ACP + 23 H+ + 7 Malonyl-[acyl-carrier protein] + 16 NADPH -> 7 acyl carrier protein + 7 CO2 + 8 H2O + 16 NADP+ + Octadecanoyl-ACP (n-C18:0ACP) in the cytosol. Fatty acid biosynthesis (n-C18:0), no gene assigned.
- 3-Oxostearoyl-ACP + H+ + NADPH -> 3-Hydroxystearoyl-ACP + NADP+ in the cytosol. Fatty Acid Synthase Polyunsaturated Fatty Acid Biosynthesis (EC 2.3.1.85), encoded by WP_002782188.1.

Subsystem: Fatty acid synthesis